AGORA2 Enterococcus faecium E1604: Vitamin B12 metabolism
Organism: Enterococcus faecium E1604
6 reactions.

reaction | equation | compartment | EC | gene rule | PMID
Cobinamide adenyltransferase | ATP + Cobinamide + proton <-> Adenosyl cobinamide + triphosphate(5-) | cytosol | 2.5.1.17 | - | -
Adenosyl cobinamide kinase | Adenosyl cobinamide + ATP -> Adenosyl cobinamide phosphate + ADP + proton | cytosol | 2.7.1.156 | - | -
Adenosyl cobinamide phosphate guanyltransferase | Adenosyl cobinamide phosphate + GTP + proton -> Adenosine-GDP-cobinamide + Diphosphate | cytosol | 2.7.1.156 | - | -
Adenosylcobalamin 5-phosphate synthase | Adenosine-GDP-cobinamide + N1-(alpha-D-ribosyl)-5,6-dimethylbenzimidazole -> Adenosylcobalamin + GMP + proton | cytosol | 3.1.3.73 | - | -
Oxygen Independent coproporphyrinogen-III oxidase | 2 S-Adenosyl-L-methionine + Coproporphyrinogen III -> 2 Carbon dioxide + 2 5-Deoxyadenosine + 2 L-methionine + Protoporphyrinogen IX | cytosol | 1.3.99.22 | - | -
alpha-ribazole 5-phosphate phosphatase | N1-(5-Phospho-alpha-D-ribosyl)-5,6-dimethylbenzimidazole + Water -> hydrogenphosphate + N1-(alpha-D-ribosyl)-5,6-dimethylbenzimidazole | cytosol | 3.1.3.- | - | -